Glutamate metabolism in Enterobacter hormaechei YT3
Subsystem of AGORA 1.03 Enterobacter hormaechei YT3, a genome-scale metabolic model of Enterobacter hormaechei YT3. It holds 9 reactions and 10 genes.

reaction | equation | compartment | EC | gene rule | PMID
GLUR: glutamate racemase | D-Glutamate ⇌ L-glutamate(1-) | cytosol | 5.1.1.3 | g.31510.CDS.3509 or g.31510.CDS.1460 | -
ABTAr: 4-aminobutyrate transaminase | 4-Aminobutanoate + 2-Oxoglutarate ⇌ L-glutamate(1-) + Succinic semialdehyde | cytosol | - | g.31510.CDS.3407 | -
ALATA_L: L-Alanine Transaminase | 2-Oxoglutarate + L-alanine ⇌ L-glutamate(1-) + pyruvate | cytosol | 2.6.1.2 | - | -
GLNS: Glutamine Synthetase | ATP + L-glutamate(1-) + Ammonium → ADP + L-glutamine + proton + hydrogenphosphate | cytosol | 6.3.1.2 | g.31510.CDS.1794 | -
GLUN: glutaminase | L-glutamine + Water → L-glutamate(1-) + Ammonium | cytosol | 1.4.1.13, 1.4.7.1, 3.5.1.2 | g.31510.CDS.2339 | -
GLUDy: glutamate dehydrogenase (NADP) | L-glutamate(1-) + Water + Nicotinamide adenine dinucleotide phosphate ⇌ 2-Oxoglutarate + proton + Nicotinamide adenine dinucleotide phosphate - reduced + Ammonium | cytosol | 1.4.1.13, 1.4.1.3, 1.4.1.4 | g.31510.CDS.2631 | -
GLUOX: L-Glutamate:NADP+ oxidoreductase (transaminating) | 2 L-glutamate(1-) + Nicotinamide adenine dinucleotide phosphate ⇌ 2-Oxoglutarate + L-glutamine + proton + Nicotinamide adenine dinucleotide phosphate - reduced | cytosol | - | g.31510.CDS.3513 and (g.31510.CDS.3087 or g.31510.CDS.1254) | -
P5CD: 1-pyrroline-5-carboxylate dehydrogenase | 1-Pyrroline-5-carboxylate + 2 Water + Nicotinamide adenine dinucleotide → L-glutamate(1-) + proton + Nicotinamide adenine dinucleotide - reduced | cytosol | 1.2.1.88, 1.5.1.12 | g.31510.CDS.2691 | -
PUTA3: 1-pyrroline-5-carboxylate dehydrogenase | L-Glutamate 5-semialdehyde + Water + Nicotinamide adenine dinucleotide → L-glutamate(1-) + 2 proton + Nicotinamide adenine dinucleotide - reduced | cytosol | 1.2.1.88, 1.5.1.12 | g.31510.CDS.2691 | -